Oscillatoria-nigro-viridis (paromita98/RECONSTRUCTION-OF-GENOME-SCALE-METABOLIC-MODEL): glycolysis V (Pyrococcus)
Organism: an organism or community that the file does not name
21 reactions and 7 genes.

1. 2-phospho-D-glycerate hydro-lyase (phosphoenolpyruvate-forming) (rxn00459_c0), EC 4.2.1.11
   2-Phospho-D-glycerate <-> H2O + Phosphoenolpyruvate  (cytosol)
   Genes: NC_019729_1_5666461_5667729
   KEGG R00658; MetaNetX MNXR97932

2. ATP:pyruvate 2-O-phosphotransferase (rxn00148_c0), EC 2.7.1.40
   H+ + ADP + Phosphoenolpyruvate -> Pyruvate + ATP  (cytosol)
   Genes: NC_019729_1_4642957_4641227
   KEGG R00200; MetaNetX MNXR103371

3. ATP:pyruvate,water phosphotransferase (rxn00147_c0), EC 2.7.9.2
   H2O + Pyruvate + ATP -> Phosphate + 3 H+ + AMP + Phosphoenolpyruvate  (cytosol)
   Genes: NC_019729_1_5347898_5350258
   KEGG R00199; MetaNetX MNXR103140

4. GTP:pyruvate 2-O-phosphotransferase (rxn00304_c0), EC 2.7.1.40
   H+ + Phosphoenolpyruvate + GDP -> Pyruvate + GTP  (cytosol)
   Genes: NC_019729_1_4642957_4641227
   KEGG R00430; MetaNetX MNXR100460

5. CTP:pyruvate 2-O-phosphotransferase (rxn00411_c0), EC 2.7.1.40
   H+ + Phosphoenolpyruvate + CDP -> Pyruvate + CTP  (cytosol)
   Genes: NC_019729_1_4642957_4641227
   KEGG R00572; MetaNetX MNXR103373

6. UTP:pyruvate 2-O-phosphotransferase (rxn00460_c0), EC 2.7.1.40
   H+ + UDP + Phosphoenolpyruvate -> Pyruvate + UTP  (cytosol)
   Genes: NC_019729_1_4642957_4641227
   KEGG R00659; MetaNetX MNXR103372

7. ITP:pyruvate 2-O-phosphotransferase (rxn00517_c0), EC 2.7.1.40
   H+ + Phosphoenolpyruvate + IDP -> Pyruvate + ITP  (cytosol)
   Genes: NC_019729_1_4642957_4641227
   KEGG R00724; MetaNetX MNXR103374

8. dATP:pyruvate 2-O-phosphotransferase (rxn00840_c0), EC 2.7.1.40
   H+ + Phosphoenolpyruvate + dADP -> Pyruvate + dATP  (cytosol)
   Genes: NC_019729_1_4642957_4641227
   KEGG R01138; MetaNetX MNXR97145

9. dGTP:pyruvate 2-O-phosphotransferase (rxn01354_c0), EC 2.7.1.40
   H+ + Phosphoenolpyruvate + dGDP -> Pyruvate + dGTP  (cytosol)
   Genes: NC_019729_1_4642957_4641227
   KEGG R01858; MetaNetX MNXR95613

10. NTP:pyruvate O2-phosphotransferase (rxn01667_c0), EC 2.7.1.40
   H+ + Phosphoenolpyruvate + NDP -> Pyruvate + NTP  (cytosol)
   Genes: NC_019729_1_4642957_4641227
   KEGG R02320; MetaNetX MNXR107441

11. D-glucose-6-phosphate aldose-ketose-isomerase (rxn00558_c0), EC 5.3.1.9
   D-glucose-6-phosphate <-> D-fructose-6-phosphate  (cytosol)
   Genes: NC_019729_1_5842249_5843790
   KEGG R00771; MetaNetX MNXR106678

12. beta-D-Glucose 6-phosphate ketol-isomerase (rxn02380_c0), EC 5.3.1.9
   beta-D-Glucose 6-phosphate <-> D-fructose-6-phosphate  (cytosol)
   Genes: NC_019729_1_5842249_5843790

13. D-fructose-1,6-bisphosphate D-glyceraldehyde-3-phosphate-lyase (glycerone-phosphate-forming) (rxn00786_c0), EC 4.1.2.13, 4.1.2.7
   D-fructose-1,6-bisphosphate <-> Glycerone-phosphate + Glyceraldehyde3-phosphate  (cytosol)
   Genes: NC_019729_1_2340073_2341128
   KEGG R01068; MetaNetX MNXR99459

14. D-glyceraldehyde-3-phosphate aldose-ketose-isomerase (rxn00747_c0), EC 5.3.1.1
   Glyceraldehyde3-phosphate <-> Glycerone-phosphate  (cytosol)
   Genes: NC_019729_1_1520301_1519579
   KEGG R01015; MetaNetX MNXR104918

15. Sedoheptulose 1,7-bisphosphate D-glyceraldehyde-3-phosphate-lyase (rxn01334_c0), EC 4.1.2.13, 4.1.2.7
   Sedoheptulose 1,7-bisphosphate <-> Glycerone-phosphate + D-Erythrose4-phosphate  (cytosol)
   Genes: NC_019729_1_2340073_2341128
   KEGG R01829; MetaNetX MNXR99461

16. D-Fructose 1-phosphate D-glyceraldehyde-3-phosphate-lyase (rxn01870_c0), EC 4.1.2.13, 4.1.2.7
   D-fructose-1-phosphate <-> Glycerone-phosphate + D-Glyceraldehyde  (cytosol)
   Genes: NC_019729_1_2340073_2341128
   KEGG R02568; MetaNetX MNXR99460

17. beta-D-fructose-1,6-bisphosphate D-glyceraldehyde-3-phosphate-lyase (glycerone-phosphate-forming) (rxn15116_c0), EC 4.1.2.13, 4.1.2.7
   1,6-di-O-phosphonato-beta-D-fructofuranose <-> Glycerone-phosphate + Glyceraldehyde3-phosphate  (cytosol)
   Genes: NC_019729_1_2340073_2341128

18. 2-Phospho-D-glycerate 2,3-phosphomutase (rxn01106_c0), EC 5.4.2.12
   2-Phospho-D-glycerate <-> 3-Phosphoglycerate  (cytosol)
   Genes: NC_019729_1_1617412_1618938
   KEGG R01518; MetaNetX MNXR102547

19. alpha-D-Glucose 6-phosphate ketol-isomerase (rxn01977_c0), EC 5.3.1.9
   D-glucose-6-phosphate <-> beta-D-Glucose 6-phosphate  (cytosol)
   Genes: NC_019729_1_5842249_5843790

20. 3-Phospho-D-erythronate hydro-lyase (rxn02936_c0), EC 4.2.1.11
   3-Phospho-D-erythronate <-> H2O + Phosphoenol-4-deoxy-3-tetrulosonate  (cytosol)
   Genes: NC_019729_1_5666461_5667729
   KEGG R04206; MetaNetX MNXR108733

21. alpha-D-Glucose 6-phosphate ketol-isomerase (rxn15364_c0), EC 5.3.1.9
   6-O-phosphonato-alpha-D-glucopyranose <-> 6-O-phosphonato-beta-D-fructofuranose  (cytosol)
   Genes: NC_019729_1_5842249_5843790